One subsystem of Lactobacillus paralimentarius strain KACC 16343 (Tjmoutinho/Lactobacillus), a genome-scale metabolic model of Companilactobacillus paralimentarius: 8 reactions and 7 genes.
The model file names no subsystems; reactions are grouped by the subsystem or pathway that their identifiers have in BiGG, VMH, KEGG or MetaCyc, so a group may be only a fragment of its pathway.

1. sn-Glycero-3-phosphocholine glycerophosphohydrolase, EC 3.1.4.2, 3.1.4.46
   H2O + Glycerophosphocholine -> H+ + Glycerol-3-phosphate + Choline  (cytosol)
   Genes: 83526_._4_._peg_._1491 or 83526_._4_._peg_._649

2. sn-Glycerol-3-phosphate:(acceptor) 2-oxidoreductase, EC 1.1.5.3, 1.1.99.5
   FAD + H+ + Glycerol-3-phosphate <-> Glycerone-phosphate + FADH2  (cytosol)
   Genes: 83526_._4_._peg_._826

3. Acyl-CoA:glycerone-phosphate O-acyltransferase, EC 2.3.1.42
   Glycerone-phosphate + Acyl-CoA <-> CoA + Acylglycerone phosphate  (cytosol)
   Genes: 83526_._4_._peg_._1217

4. CTP:sn-glycerol-3-phosphate cytidylyltransferase, EC 2.7.7.39
   CTP + Glycerol-3-phosphate -> PPi + CDPglycerol  (cytosol)

5. ATP:choline phosphotransferase, EC 2.7.1.32
   ATP + Choline <-> ADP + H+ + Phosphocholine  (cytosol)
   Genes: 83526_._4_._peg_._236

6. CTP:ethanolamine-phosphate cytidylyltransferase, EC 2.7.7.14
   CTP + Phosphoethanolamine <-> PPi + CDPethanolamine  (cytosol)
   Genes: 83526_._4_._peg_._2455

7. sn-Glycero-3-phosphoethanolamine glycerophosphohydrolase, EC 3.1.4.2, 3.1.4.46
   H2O + Glycerophosphoethanolamine -> H+ + Glycerol-3-phosphate + Aminoethanol  (cytosol)
   Genes: 83526_._4_._peg_._1491 or 83526_._4_._peg_._649

8. ethanolamine ammonia-lyase (acetaldehyde-forming), EC 4.3.1.7
   Aminoethanol -> NH3 + Acetaldehyde  (cytosol)
   Genes: 83526_._4_._peg_._1137

Subsystem: Glycerophospholipid metabolism